Putida_base (Unsaif/metabolic_modelling_advancements): Fatty Acid Degradation
Organism: an organism or community that the file does not name
3 reactions and 3 genes.
The model file names no subsystems; reactions are grouped by the subsystem or pathway that their identifiers have in BiGG, VMH, KEGG or MetaCyc, so a group may be only a fragment of its pathway.

1. Acyl-CoA dehydrogenase (butanoyl-CoA), EC 1.3.99.2
   Crotonoyl-CoA + H+ + NADH -> Butanoyl-CoA + NAD+  (cytosol)
   Genes: NP_745369.1 or NP_745857.1

2. Acyl-CoA dehydrogenase (hexanoyl-CoA), EC 1.3.1.44
   H+ + Trans-Hex-2-enoyl-CoA + NADH -> Hexanoyl-CoA (n-C6:0CoA) + NAD+  (cytosol)
   Genes: NP_745369.1 or NP_745857.1

3. Fatty acid  CoA ligase  tetradecanoate
   ATP + CoA + Tetradecanoate (n-C14:0) -> AMP + Diphosphate + Tetradecanoyl-CoA (n-C14:0CoA)  (cytosol)
   Genes: NP_745596.1